Prokaryote_Universal (emmamglass/reconstructor): lovastatin biosynthesis
Organism: an organism or community that the file does not name
4 reactions.
The model file names no subsystems; reactions are grouped by the subsystem or pathway that their identifiers have in BiGG, VMH, KEGG or MetaCyc, so a group may be only a fragment of its pathway.

- 11 NADPH + S-Adenosyl-L-methionine + Acetyl-CoA + 18 H+ + 8 Malonyl-CoA => 6 H2O + 11 NADP + 9 CoA + 8 CO2 + S-Adenosyl-homocysteine + Dihydromonacolin L in the cytosol. Acyl-Coa:Malonyl-Coa C-Acyltransferase (Decarboxylating, Oxoacyl- And Enoyl-Reducing, Thioester-Hydrolysing) (EC 2.3.1.161), no gene assigned.
- O2 + Red-NADPH-Hemoprotein-Reductases + (3R,5R)-7-[(1S,2S,4aR,6R,8aS)-2,6-dimethyl-1,2,4a,5,6,7,8,8a-octahydronaphthalen-1-yl]-3,5-dihydroxyheptanoate <=> H2O + H+ + Flavin + (3R,5R)-3,5-dihydroxy-7-[(1R,2R,3S,6R,8aR)-3-hydroxy-2,6-dimethyl-1,2,3,5,6,7,8,8a-octahydronaphthalen-1-yl]heptanoate in the cytosol. rxn47142_c, no gene assigned.
- O2 + Red-NADPH-Hemoprotein-Reductases + (3R,5R)-7-[(1S,2S,6R,8aR)-2,6-dimethyl-1,2,6,7,8,8a-hexahydronaphthalen-1-yl]-3,5-dihydroxyheptanoate <=> H2O + H+ + Flavin + (3R,5R)-3,5-dihydroxy-7-[(1S,2S,6R,8S,8aR)-8-hydroxy-2,6-dimethyl-1,2,6,7,8,8a-hexahydronaphthalen-1-yl]heptanoate in the cytosol. rxn48310_c (EC 1.14.14.125), no gene assigned.
- (3R,5R)-3,5-dihydroxy-7-[(1R,2R,3S,6R,8aR)-3-hydroxy-2,6-dimethyl-1,2,3,5,6,7,8,8a-octahydronaphthalen-1-yl]heptanoate => H2O + (3R,5R)-7-[(1S,2S,6R,8aR)-2,6-dimethyl-1,2,6,7,8,8a-hexahydronaphthalen-1-yl]-3,5-dihydroxyheptanoate in the cytosol. rxn40814_c, no gene assigned.